One subsystem of P. pastoris model iMT1026 v3 (ymorningrock/ferulic-acid-tolerance), a genome-scale metabolic model of Komagataella phaffii GS115: 23 reactions and 23 genes.

1. D-Fructose 1-phosphate D-glyceraldehyde-3-phosphate-lyase, EC 4.1.2.13
   D-Fructose 1-phosphate <=> Dihydroxyacetone phosphate + D-Glyceraldehyde  (cytosol)
   Genes: PAS_chr1-1_0072

2. Sedoheptulose 1,7-bisphosphate D-glyceraldehyde-3-phosphate-lyase, EC 4.1.2.13
   Sedoheptulose 1,7-bisphosphate <=> Dihydroxyacetone phosphate + D-Erythrose 4-phosphate  (cytosol)
   Genes: PAS_chr1-1_0072

3. fructose-bisphosphate aldolase, EC 4.1.2.13
   D-Fructose 1,6-bisphosphate <=> Dihydroxyacetone phosphate + Glyceraldehyde 3-phosphate  (cytosol)
   Genes: PAS_chr1-1_0072 or PAS_chr1-1_0319

4. triose-phosphate isomerase, EC 5.3.1.1
   Dihydroxyacetone phosphate <=> Glyceraldehyde 3-phosphate  (cytosol)
   Genes: PAS_chr3_0951

5. glyceraldehyde-3-phosphate dehydrogenase, EC 1.2.1.12
   Phosphate + NAD+ + Glyceraldehyde 3-phosphate <=> H+ + NADH + 3-Phospho-D-glyceroyl phosphate  (cytosol)
   Genes: PAS_chr2-1_0437

6. Diphosphoglyceromutase, EC 5.4.2.4
   3-Phospho-D-glyceroyl phosphate <=> H+ + 2,3-Disphospho-D-glycerate  (cytosol)
   Genes: PAS_chr3_0826

7. phosphoglycerate kinase, EC 2.7.2.3
   ATP + 3-Phospho-D-glycerate <=> ADP + 3-Phospho-D-glyceroyl phosphate  (cytosol)
   Genes: PAS_chr1-4_0292

8. Glucokinase, EC 2.7.1.2
   D-Glucose + ATP => H+ + ADP + beta-D-glucose 6-phosphate  (cytosol)
   Genes: PAS_chr4_0624

9. Glucose-6-phosphate isomerase, EC 5.3.1.9
   alpha-D-Glucose 6-phosphate <=> beta-D-glucose 6-phosphate  (cytosol)
   Genes: PAS_chr3_0456 or PAS_chr1-4_0042

10. Glucose-6-phosphate isomerase, EC 5.3.1.9
   beta-D-glucose 6-phosphate <=> D-Fructose 6-phosphate  (cytosol)
   Genes: PAS_chr3_0456

11. phosphofructokinase, EC 2.7.1.11
   ATP + D-Fructose 6-phosphate => H+ + ADP + D-Fructose 1,6-bisphosphate  (cytosol)
   Genes: PAS_chr1-4_0047 and PAS_chr2-1_0402

12. fructose-bisphosphatase, EC 3.1.3.11
   H2O + D-Fructose 1,6-bisphosphate => Phosphate + D-Fructose 6-phosphate  (cytosol)
   Genes: PAS_chr3_0868

13. glucose-6-phosphate isomerase, EC 5.3.1.9
   alpha-D-Glucose 6-phosphate <=> D-Fructose 6-phosphate  (cytosol)
   Genes: PAS_chr3_0456

14. Phosphofructokinase, EC 2.7.1.11
   ATP + D-Tagatose 6-phosphate => H+ + ADP + D-Tagatose 1,6-biphosphate  (cytosol)
   Genes: PAS_chr1-4_0047 and PAS_chr2-1_0402

15. phosphofructokinase (s7p), EC 2.7.1.11
   ATP + Sedoheptulose 7-phosphate => H+ + ADP + Sedoheptulose 1,7-bisphosphate  (cytosol)
   Genes: PAS_chr1-4_0047 and PAS_chr2-1_0402

16. D-Glucose 1-epimerase, EC 5.1.3.3
   D-Glucose <=> beta-D-Glucose  (cytosol)

17. enolase, EC 4.2.1.11
   2-Phospho-D-glycerate <=> H2O + Phosphoenolpyruvate  (cytosol)
   Genes: PAS_chr3_0082

18. pyruvate kinase, EC 2.7.1.40
   H+ + ADP + Phosphoenolpyruvate => ATP + Pyruvate  (cytosol)
   Genes: PAS_chr2-1_0769

19. hexokinase (D-glucose:ATP), EC 2.7.1.1
   D-Glucose + ATP => H+ + ADP + alpha-D-Glucose 6-phosphate  (cytosol)
   Genes: PAS_chr3_1192 or PAS_chr4_0624 or PAS_chr1-4_0447 or PAS_chr1-4_0561

20. hexokinase (D-mannose:ATP), EC 2.7.1.1
   ATP + D-Mannose => H+ + ADP + D-Mannose 6-phosphate  (cytosol)
   Genes: PAS_chr3_1192 or PAS_chr4_0624 or PAS_chr1-4_0447 or PAS_chr1-4_0561

21. hexokinase (D-fructose:ATP), EC 2.7.1.1
   ATP + D-Fructose => H+ + ADP + D-Fructose 6-phosphate  (cytosol)
   Genes: PAS_chr3_1192 or PAS_chr4_0624 or PAS_chr1-4_0447 or PAS_chr1-4_0561

22. pyruvate dehydrogenase (dihydrolipoamide dehydrogenase), EC 1.8.1.4
   NAD+ + Dihydrolipoamide => H+ + NADH + Lipoamide  (mitochondria)
   Genes: PAS_chr2-1_0089 or PAS_chr2-2_0048 or PAS_chr1-3_0094

23. phosphoglycerate mutase, EC 5.4.2.1
   2-Phospho-D-glycerate <=> 3-Phospho-D-glycerate  (cytosol)
   Genes: PAS_chr3_0826 or PAS_chr1-1_0427 or PAS_chr2-2_0177 or PAS_chr3_0693

Genes: PAS_chr3_0826, PAS_chr1-1_0072, PAS_chr3_0456, PAS_chr1-4_0042, PAS_chr4_0624, PAS_chr1-4_0047, PAS_chr2-1_0402, PAS_chr3_0082, PAS_chr1-1_0319, PAS_chr3_0868, PAS_chr2-1_0437, PAS_chr3_1192, PAS_chr1-4_0447, PAS_chr1-4_0561, PAS_chr2-1_0089, PAS_chr2-2_0048, PAS_chr1-3_0094, PAS_chr1-4_0292, PAS_chr1-1_0427, PAS_chr2-2_0177, PAS_chr3_0693, PAS_chr2-1_0769, PAS_chr3_0951

Subsystem: Glycolysis/Gluconeogenesis